A KEGG organism pathway
Organism: Candidatus Karelsulcia muelleri Sulcia-ALF (Prokaryotes > Bacteria > Bacteroidota > Karelsulcia)
Projected from a reference pathway through KEGG orthologs, so not all of it need apply to this organism.
Only part of this genome's gene assignments is listed here.

Reactions
[Dihydrolipoyllysine-residue succinyltransferase] S-glutaryldihydrolipoyllysine => Glutaryl-CoA. Glutaryl-CoA + Enzyme N6-(dihydrolipoyl)lysine <=> CoA + [Dihydrolipoyllysine-residue succinyltransferase] S-glutaryldihydrolipoyllysine (R02571, EC 2.3.1.61). Catalysed by 2-oxoglutarate dehydrogenase E2 component (dihydrolipoamide succinyltransferase): sucB (SULALF_151).
Enzyme N6-(dihydrolipoyl)lysine => Enzyme N6-(lipoyl)lysine. Enzyme N6-(dihydrolipoyl)lysine + NAD+ <=> Enzyme N6-(lipoyl)lysine + NADH + H+ (R07618, EC 1.8.1.4). Catalysed by dihydrolipoyl dehydrogenase: lpdA (SULALF_081), lpdA (SULALF_146).

This pathway is Lysine degradation - Candidatus Karelsulcia muelleri Sulcia-ALF.
KEGG pathway smv00310
Class: Metabolism > Amino acid metabolism
